SRR9275141.asm1 (Gibbons-Lab/2021_microbiome_course_data): Central Metabolism
Organism: an organism or community that the file does not name
3 reactions and 3 genes.
The model file names no subsystems; reactions are grouped by the subsystem or pathway that their identifiers have in BiGG, VMH, KEGG or MetaCyc, so a group may be only a fragment of its pathway.

reaction | equation | compartment | EC | gene rule | PMID
13PPDH: 1,3-propanediol dehydrogenase | 3-Hydroxypropanal + H+ + NADH <=> 1,3-Propanediol + NAD+ | cytosol | 1.1.1.202 | k141_14_98 | -
FRD2rpp: Fumarate reductase / succinate dehydrogenase (irreversible) (periplasmic, membrane potential dissipating) | 2 H+ [periplasm] + Menaquinone 8 [cytosol] + Succinate [cytosol] => Fumarate [cytosol] + 2 H+ [cytosol] + Menaquinol 8 [cytosol] | several | - | k141_36_98 | -
PPDK: Pyruvate,phosphate dikinase. | ATP + Phosphate + Pyruvate => AMP + H+ + Phosphoenolpyruvate + Diphosphate | cytosol | 2.7.9.1 | k141_45_49 | -